A KEGG organism pathway
Organism: Enterobacter sp. PGRG2 (Prokaryotes > Bacteria > Enterobacteria > Enterobacter)
The steps and any description are KEGG's general ones. This genome's genes are matched to them by orthology.

[Genes]
* recJ (QRD42_01260): (GenBank) single-stranded-DNA-specific exonuclease RecJ [K07462; EC 3.1.-.-]
* ssb1 (QRD42_06535): (GenBank) single-stranded DNA-binding protein SSB1 [K03111]
* recF (QRD42_04745): (GenBank) DNA replication/repair protein RecF [K03629]
* recO (QRD42_19270): (GenBank) DNA repair protein RecO [K03584]
* recR (QRD42_09860): (GenBank) recombination mediator RecR [K06187]
* recA (QRD42_00265): (GenBank) recombinase RecA [K03553]
* polA (QRD42_05010): (GenBank) DNA polymerase I [K02335; EC 2.7.7.7]
* ruvA (QRD42_16330): (GenBank) Holliday junction branch migration protein RuvA [K03550]
* ruvB (QRD42_16325): (GenBank) Holliday junction branch migration DNA helicase RuvB [K03551; EC 5.6.2.4]
* ruvC (QRD42_16335): (GenBank) crossover junction endodeoxyribonuclease RuvC [K01159; EC 3.1.21.10]
* recG (QRD42_04515): (GenBank) ATP-dependent DNA helicase RecG [K03655; EC 5.6.2.4]
* recB (QRD42_00810): (GenBank) exodeoxyribonuclease V subunit beta [K03582; EC 3.1.11.5]
* recC (QRD42_00820): (GenBank) exodeoxyribonuclease V subunit gamma [K03583; EC 3.1.11.5]
* recD (QRD42_00805): (GenBank) exodeoxyribonuclease V subunit alpha [K03581; EC 3.1.11.5]
* dnaE (QRD42_08810): (GenBank) DNA polymerase III subunit alpha [K02337; EC 2.7.7.7]
* dnaN (QRD42_04750): (GenBank) DNA polymerase III subunit beta [K02338; EC 2.7.7.7]
* dnaX (QRD42_09850): (GenBank) DNA polymerase III subunit gamma/tau [K02343; EC 2.7.7.7]
* holA (QRD42_10710): (GenBank) DNA polymerase III subunit delta [K02340; EC 2.7.7.7]
* holB (QRD42_13000): (GenBank) DNA polymerase III subunit delta' [K02341; EC 2.7.7.7]
* dnaQ (QRD42_09005): (GenBank) DNA polymerase III subunit epsilon [K02342; EC 2.7.7.7]
* QRD42_16225: DNA polymerase III subunit theta [K02345; EC 2.7.7.7]
* holC (QRD42_07455): (GenBank) DNA polymerase III subunit chi [K02339; EC 2.7.7.7]
* QRD42_07745: DNA polymerase III subunit psi [K02344; EC 2.7.7.7]
* priA (QRD42_05440): (GenBank) primosomal protein N' [K04066; EC 5.6.2.4]
* priB (QRD42_07090): (GenBank) primosomal replication protein N [K02686]
* priC (QRD42_09835): (GenBank) primosomal replication protein N'' [K04067]
* dnaT (QRD42_07660): (GenBank) primosomal protein DnaT [K02317]

The pathway described above: Homologous recombination - Enterobacter sp. PGRG2
KEGG pathway enj03440
Class: Genetic Information Processing > Replication and repair

Homologous recombination (HR) is essential for the accurate repair of DNA double-strand breaks (DSBs), potentially lethal lesions. HR takes place in the late S-G2 phase of the cell cycle and involves the generation of a single-stranded region of DNA, followed by strand invasion, formation of a Holliday junction, DNA synthesis using the intact strand as a template, branch migration and resolution. It is investigated that RecA/Rad51 family proteins play a central role. The breast cancer susceptibility protein Brca2 and the RecQ helicase BLM (Bloom syndrome mutated) are tumor suppressors that maintain genome integrity, at least in part, through HR.
